CoA synthesis in Bacillus cereus Rock3 42
Subsystem of AGORA2 Bacillus cereus Rock3 42, a genome-scale metabolic model of Bacillus cereus Rock3 42, version 2.01. It holds 12 reactions and 16 genes.

- apoprotein + CoA -> acyl carrier protein + H+ + adenosine 3,5-bismonophosphate(4-) in the cytosol. acyl-carrier protein synthase (EC 2.7.8.7), encoded by BCERE0021_RS01255. MetaNetX MNXR81542.
- ATP + pantetheine <-> ADP + H+ + Pantetheine 4-phosphate in the cytosol. ATP:Pantothenate 4-Phosphotransferase (EC 2.7.1.33), encoded by 526985.3.3016_9.peg or 526985.3.4798_8.peg. MetaNetX MNXR5843.
- ATP + H+ + Pantetheine 4-phosphate -> Dephospho-CoA + Diphosphate in the cytosol. Phosphopantetheine Adenylyltransferase (Ec 2.7.7.3), encoded by 526985.3.2141_16.peg or 526985.3.399_15.peg. MetaNetX MNXR4514.
- ATP + Dephospho-CoA -> ADP + CoA + H+ in the cytosol. Dephospho Coenzyme A Kinase (EC 2.7.1.24), encoded by 526985.3.1077_12.peg. Rhea 18248; KEGG R00130; MetaNetX MNXR97762.
- 2-Dehydropantoate <-> 3-methyl-2-oxobutanoate + formaldehyde in the cytosol. 2 dehydropantoate formaldehyde lyase 3 methyl 2 oxobutanoate forming, encoded by BCERE0021_RS01500. MetaNetX MNXR7147.
- 3-methyl-2-oxobutanoate + H2O + 5,10-Methylenetetrahydrofolate -> 2-Dehydropantoate + 5,6,7,8-Tetrahydrofolate in the cytosol. 3-methyl-2-oxobutanoate hydroxymethyltransferase (EC 2.1.2.11), encoded by 526985.3.3364.peg. MetaNetX MNXR3626.
- 2-Dehydropantoate + H+ + NADPH -> NADP+ + (R)-Pantoate in the cytosol. 2-dehydropantoate 2-reductase (EC 1.1.1.169), encoded by 526985.3.338.peg or 526985.3.339.peg or 526985.3.3739.peg.
- beta-alanine + ATP + (R)-Pantoate -> AMP + H+ + (R)-Pantothenate + Diphosphate in the cytosol. pantothenate synthase (EC 6.3.2.1), encoded by 526985.3.3365.peg. MetaNetX MNXR4088.
- ATP + (R)-Pantothenate -> D-4-Phosphopantothenate + ADP + H+ in the cytosol. Pantothenate Kinase (EC 2.7.1.33), encoded by 526985.3.3016_9.peg or 526985.3.4798_8.peg. Rhea 16376; KEGG R03018; MetaNetX MNXR103050.
- D-4-Phosphopantothenate + ATP + L-cysteine -> N-((R)-4-Phosphopantothenoyl)-L-cysteine + AMP + H+ + Diphosphate in the cytosol. Phosphopantothenate-Cysteine Ligase (EC 6.3.2.-, 6.3.2.5), encoded by BCERE0021_RS18555 or BCERE0021_RS13890. Rhea 25159; KEGG R04230; MetaNetX MNXR103120.
- N-((R)-4-Phosphopantothenoyl)-L-cysteine + H+ -> CO2 + Pantetheine 4-phosphate in the cytosol. Phosphopantothenoylcysteine Decarboxylase (EC 4.1.1.36), encoded by 526985.3.284.peg. Rhea 16796; KEGG R03269; MetaNetX MNXR103098.
- D-4-Phosphopantothenate + CTP + L-cysteine -> N-((R)-4-Phosphopantothenoyl)-L-cysteine + CMP + H+ + Diphosphate in the cytosol. (R)-4-Phosphopantothenate:L-Cysteine Ligase Ec:6.3.2.5, encoded by 526985.3.284.peg or 526985.3.4874.peg. MetaNetX MNXR4400.